One subsystem of Lactobacillus brevis (jmcamza/biotech-strains-gems), a genome-scale metabolic model of Levilactobacillus brevis: 3 reactions and 2 genes.
The model file names no subsystems; reactions are grouped by the subsystem or pathway that their identifiers have in BiGG, VMH, KEGG or MetaCyc, so a group may be only a fragment of its pathway.

1. Chorismate transport inout via proton symport
   H+ [extracellular space] + Chorismate [extracellular space] ⇌ Chorismate [cytosol] + H+ [cytosol]

2. 2-dehydro-3-deoxy-D-gluconate transport via proton symport, reversible
   2-Dehydro-3-deoxy-D-gluconate [extracellular space] + H+ [extracellular space] ⇌ 2-Dehydro-3-deoxy-D-gluconate [cytosol] + H+ [cytosol]
   Genes: WP_065201137.1

3. D sorbitol transport in via proton symport
   H+ [extracellular space] + D-Sorbitol [extracellular space] → H+ [cytosol] + D-Sorbitol [cytosol]
   Genes: WP_011667080.1

Genes: WP_065201137.1, WP_011667080.1

Subsystem: Secondary transporters